One subsystem of AGORA2 Escherichia coli M718, a genome-scale metabolic model of Escherichia coli M718, version 2.01: 16 reactions and 18 genes.

reaction | equation | compartment | EC | gene rule | PMID
ATP:2-deoxy-5-hydroxymethylcytidine-5-diphosphate phosphotransferase | 2-Deoxy-5-hydroxymethylcytidine-5-diphosphate + ATP <-> 2-Deoxy-5-hydroxymethylcytidine-5-triphosphate + ADP | cytosol | - | WP_000963837.1 | -
Cytosine Deaminase | cytosine + H2O + H+ -> Ammonium + uracil | cytosol | 3.5.4.1 | ECJG_RS22005 or WP_024257806.1 | -
Pyrimidine-Nucleoside Phosphorylase (Uracil) | phosphate + Uridine <-> alpha-D-Ribose 1-phosphate + uracil | cytosol | 2.4.2.2, 2.4.2.3 | WP_000045174.1 or ECJG_RS02960 | -
dCTP aminohydrolase (dUMP-forming) | dCTP + 2 H2O -> dUMP + Ammonium + Diphosphate | cytosol | - | ECJG_RS11845 or WP_000553558.1 | -
5-Nucleotidase (dUMP) | dUMP + H2O -> Deoxyuridine + phosphate | cytosol | 3.1.3.5, 3.1.3.89 | ECJG_RS21305 or ECJG_RS08880 | -
Dihydropyrimidinase (5, 6-Dihydrouracil) | 5,6-dihydrouracil + H2O -> N-carbamoyl-beta-alaninate + H+ | cytosol | 3.5.2.2 | ECJG_RS00840 | -
Dihydropyrimidinase (Dihydrothymine) | 5,6-dihydrothymine + H2O -> 3-Ureidoisobutyrate + H+ | cytosol | 3.5.2.2 | ECJG_RS00840 | -
DUTP Diphosphatase | dUTP + H2O -> dUMP + H+ + Diphosphate | cytosol | 3.6.1.-, 3.6.1.23, 3.6.1.9 | (ECJG_RS04105 or WP_000976070.1) or (ECJG_RS06955 or WP_000892317.1 or WP_001305111.1) | -
5-Methylcytosine aminohydrolase | 5-Methylcytosine + H2O + H+ -> Ammonium + Thymine | cytosol | 3.5.4.1 | WP_024257806.1 or ECJG_RS22005 | -
Thymidine Phosphorylase | phosphate + Thymidine <-> 2-Deoxy-D-ribose 1-phosphate + Thymine | cytosol | 2.4.2.2, 2.4.2.4 | WP_000477811.1 or ECJG_RS23755 | -
5-Nucleotidase (UMP) | H2O + UMP -> phosphate + Uridine | cytosol | 3.1.3.5 | ECJG_RS21305 | -
5-Nucleotidase (dCMP) | dCMP + H2O -> Deoxycytidine + phosphate | cytosol | 3.1.3.5, 3.1.3.89 | ECJG_RS21305 | -
Deoxycytidine Deaminase | Deoxycytidine + H2O + H+ -> Deoxyuridine + Ammonium | cytosol | 3.5.4.5 | (ECJG_RS11845 or WP_000553558.1) or ECJG_RS21025 | -
5-Nucleotidase (CMP) | CMP + H2O -> Cytidine + phosphate | cytosol | 3.1.3.5, 3.1.3.91 | ECJG_RS21305 | -
Cytidine Deaminase | Cytidine + H2O + H+ -> Ammonium + Uridine | cytosol | 3.5.4.5 | (WP_000553558.1 or ECJG_RS11845) or ECJG_RS21025 | -
5-Nucleotidase (dTMP) | dTMP + H2O -> phosphate + Thymidine | cytosol | 3.1.3.35, 3.1.3.5, 3.1.3.89 | ECJG_RS21305 | -

Subsystem: Pyrimidine catabolism